AGORA2 Enterococcus faecalis B1719: Thiamine metabolism
Organism: Enterococcus faecalis B1719
9 reactions and 10 genes.

1. tRNA uracil 4-sulfurtransferase (THII)
   Adenylyl-[ThiS protein] + S-sulfanylcysteine-[IscS protein] + NADPH <-> AMP + HS-[IscS protein] + NADP+ + Thiocarboxy-[ThiS protein]  (cytosol)
   Genes: 1157350.3.2729_15.peg

2. thiazole phosphate synthesis (THZPSN)
   ATP + L-cysteine + 1-deoxy-D-xylulose 5-phosphate + L-tyrosine -> 4-Hydroxy-benzyl alcohol + 4-Methyl-5-(2-phosphoethyl)-thiazole + L-alanine + AMP + CO2 + H2O + H+ + Diphosphate  (cytosol)
   Genes: unknown genes and (S9I_RS16030 or S9I_RS14065) and unknown gene
   MetaNetX MNXR69971

3. thiamine-phosphate diphosphorylase (TMPPP), EC 2.5.1.3
   2-Methyl-4-amino-5-hydroxymethylpyrimidine diphosphate + 4-Methyl-5-(2-phosphoethyl)-thiazole + H+ -> Diphosphate + Thiamin monophosphate  (cytosol)
   Genes: S9I_RS16990
   MetaNetX MNXR55960

4. Thiamine-phosphate diphosphorylase (TMPPP_1)
   2-Methyl-4-amino-5-hydroxymethylpyrimidine diphosphate + 4-Methyl-5-[2-(phosphonooxy)ethyl]-1,3-thiazole-2-carboxylate + 2 H+ <-> CO2 + Diphosphate + Thiamin monophosphate  (cytosol)
   Genes: 1157350.3.2578_5.peg

5. Thiamin Pyrophosphokinase (Ec 2.7.6.2) (TMDPK)
   ATP + Thiamin -> AMP + H+ + Thiamine diphosphate  (cytosol)
   Genes: S9I_RS18975
   KEGG R00619; MetaNetX MNXR104886

6. thiaminase (TMN), EC 3.5.99.2
   H2O + Thiamin -> 4-Amino-5-hydroxymethyl-2-methylpyrimidine + 4-Methyl-5-(2-hydroxyethyl)-thiazole + H+  (cytosol)
   Genes: S9I_RS16945
   MetaNetX MNXR5106

7. hydroxymethylpyrimidine kinase (ATP) (HMPK1), EC 2.7.1.49
   4-Amino-5-hydroxymethyl-2-methylpyrimidine + ATP -> 4-Amino-2-methyl-5-phosphomethylpyrimidine + ADP + H+  (cytosol)
   Genes: S9I_RS16985
   MetaNetX MNXR2985

8. phosphomethylpyrimidine kinase (PMPK), EC 2.7.4.7
   4-Amino-2-methyl-5-phosphomethylpyrimidine + ATP -> 2-Methyl-4-amino-5-hydroxymethylpyrimidine diphosphate + ADP  (cytosol)
   Genes: 1157350.3.2577_18.peg
   MetaNetX MNXR69768

9. hydroxyethylthiazole kinase (HETZK), EC 2.7.1.50
   4-Methyl-5-(2-hydroxyethyl)-thiazole + ATP -> 4-Methyl-5-(2-phosphoethyl)-thiazole + ADP + H+  (cytosol)
   Genes: S9I_RS16995
   MetaNetX MNXR2946